One subsystem of AGORA2 Enterococcus faecium UAA715, a genome-scale metabolic model of Enterococcus faecium UAA715, version 2.01: 9 reactions and 14 genes.

1. 1,4-beta-D-Glucan glucohydrolase, EC 3.2.1.21
   cellobiose + Water -> 2 D-glucose  (cytosol)
   Genes: SIY_RS05065 or SIY_RS17205 or SIY_RS08570 or SIY_RS13830 or SIY_RS06305

2. beta-glucosidase (methyl-alpha-D-glucoside), EC 3.2.1.21
   Water + alpha-Methyl-D-glucoside <-> D-glucose + methanol  (cytosol)
   Genes: SIY_RS05065 or SIY_RS17205 or SIY_RS08570 or SIY_RS13830 or SIY_RS06305

3. beta-glucosidase, EC 3.2.1.21
   Water + beta-Methylglucoside <-> D-glucose + methanol  (cytosol)
   Genes: SIY_RS17205 or SIY_RS05065 or SIY_RS13830 or SIY_RS06305 or SIY_RS08570

4. Maltose phosphorylase, EC 2.4.1.8
   Maltose + hydrogenphosphate <-> beta D-Glucose 1-phosphate + D-glucose  (cytosol)
   Genes: (SIY_RS06675 or SIY_RS05465 or SIY_RS15660) and (SIY_RS05465 or SIY_RS06675 or SIY_RS15660)

5. alpha,alpha-Trehalose:orthophosphate beta-D-glucosyltransferase, EC 2.4.1.64
   hydrogenphosphate + Trehalose <-> beta D-Glucose 1-phosphate + D-glucose  (cytosol)
   Genes: (SIY_RS15660 or SIY_RS05465 or SIY_RS06675) and (SIY_RS15660 or SIY_RS05465 or SIY_RS06675)

6. Alpha-Glucosidase, EC 3.2.1.20
   Water + Maltose -> 2 D-glucose  (cytosol)
   Genes: SIY_RS06910

7. maltose-6-phosphate hydrolase, EC 3.2.1.122
   Water + Maltose 6-phosphate -> D-Glucose 6-phosphate + D-glucose  (cytosol)
   Genes: SIY_RS18310 or SIY_RS17430 or SIY_RS08675

8. maltose O-acetyltransferase, EC 2.3.1.79
   Acetyl-CoA + Maltose <-> Acetyl-maltose + Coenzyme A  (cytosol)
   Genes: SIY_RS04425

9. trehalose-6-phosphate hydrolase, EC 3.2.1.93
   Water + alpha,alpha-Trehalose 6-phosphate -> D-Glucose 6-phosphate + D-glucose  (cytosol)
   Genes: SIY_RS05655

Genes: SIY_RS05065, SIY_RS17205, SIY_RS08570, SIY_RS13830, SIY_RS06305, SIY_RS06910, SIY_RS18310, SIY_RS17430, SIY_RS08675, SIY_RS04425, SIY_RS06675, SIY_RS05465, SIY_RS15660, SIY_RS05655

Subsystem: Starch and sucrose metabolism